The Consensus Genome-Scale Metabolic Model of Yeast (hongzhonglu/digital_cell_course): Fructose and mannose metabolism
Organism: Saccharomyces cerevisiae S288C
5 reactions and 5 genes.

1. mannose-1-phosphate guanylyltransferase, EC 2.7.7.13
   D-mannose 1-phosphate + GTP + H+ -> diphosphate + GDP-alpha-D-mannose  (cytoplasm)
   Genes: PSA1 [YDL055C]

2. phosphomannomutase, EC 5.4.2.8
   D-mannose 1-phosphate <-> D-mannose 6-phosphate  (cytoplasm)
   Genes: SEC53 [YFL045C]

3. mannose-6-phosphate isomerase, EC 5.3.1.8
   D-mannose 6-phosphate <-> D-fructose 6-phosphate  (cytoplasm)
   Genes: PMI40 [YER003C]
   Note: alternative MetaNetX ID MNXR124423 (PR #220)

4. fructose-1-phosphate kinase
   ATP + D-fructose 1-phosphate -> ADP + D-fructose 1,6-bisphosphate + H+  (cytoplasm)

5. D-glyceraldehyde kinase, EC 2.7.1.28
   ATP + D-glyceraldehyde -> ADP + glyceraldehyde 3-phosphate + H+  (cytoplasm)
   Genes: DAK1 [YML070W] or DAK2 [YFL053W]
   Note: New rxns from databases curation (PR #304)

Genes: PSA1, PMI40, SEC53, DAK1, DAK2